# Efferocytosis - Azoarcus sp. DN11
KEGG pathway azd04148
Organism: Azoarcus sp. DN11 (Prokaryotes > Bacteria > Betaproteobacteria > Azoarcus)
Projected from a reference pathway through KEGG orthologs, so not all of it need apply to this organism.
Class: Cellular Processes > Transport and catabolism

[Genes]
  rocF (CDA09_07925): arginase [K01476; EC 3.5.3.1]
  petA (CDA09_04625): ubiquinol-cytochrome c reductase iron-sulfur subunit [K00411; EC 7.1.1.8]
